A KEGG organism pathway
Organism: Serratia grimesii (Prokaryotes > Bacteria > Enterobacteria > Serratia)
Derived from the reference map by orthology, which does not show that the pathway is active here.
Only part of this genome's gene assignments is listed here.

[Reaction sequence 1]
1. D-Fructose 6-phosphate => D-Glucosamine 6-phosphate. L-Glutamine + D-Fructose 6-phosphate <=> L-Glutamate + D-Glucosamine 6-phosphate (R00768, EC 2.6.1.16). Catalysed by glutamine---fructose-6-phosphate transaminase (isomerizing): glmS (SGBXF1_00027).
2. D-Glucosamine 6-phosphate => alpha-D-Glucosamine 1-phosphate. alpha-D-Glucosamine 1-phosphate <=> D-Glucosamine 6-phosphate (R02060, EC 5.4.2.10). Catalysed by phosphoglucosamine mutase: glmM (SGBXF1_00427).
3. alpha-D-Glucosamine 1-phosphate => N-Acetyl-alpha-D-glucosamine 1-phosphate. Acetyl-CoA + alpha-D-Glucosamine 1-phosphate <=> CoA + N-Acetyl-alpha-D-glucosamine 1-phosphate (R05332, EC 2.3.1.157). Catalysed by bifunctional UDP-N-acetylglucosamine pyrophosphorylase / glucosamine-1-phosphate N-acetyltransferase: glmU (SGBXF1_00026).
4. N-Acetyl-alpha-D-glucosamine 1-phosphate => UDP-N-acetyl-alpha-D-glucosamine. UTP + N-Acetyl-alpha-D-glucosamine 1-phosphate <=> Diphosphate + UDP-N-acetyl-alpha-D-glucosamine (R00416, EC 2.7.7.23). Catalysed by bifunctional UDP-N-acetylglucosamine pyrophosphorylase / glucosamine-1-phosphate N-acetyltransferase: glmU.
5. UDP-N-acetyl-alpha-D-glucosamine => UDP-N-acetyl-3-(1-carboxyvinyl)-D-glucosamine. Phosphoenolpyruvate + UDP-N-acetyl-alpha-D-glucosamine <=> UDP-N-acetyl-3-(1-carboxyvinyl)-D-glucosamine + Orthophosphate (R00660, EC 2.5.1.7). Catalysed by UDP-N-acetylglucosamine 1-carboxyvinyltransferase: murA (SGBXF1_04300).
6. UDP-N-acetyl-3-(1-carboxyvinyl)-D-glucosamine => UDP-N-acetylmuramate. UDP-N-acetylmuramate + NAD+ <=> UDP-N-acetyl-3-(1-carboxyvinyl)-D-glucosamine + NADH + H+ (R03191, EC 1.3.1.98). Catalysed by UDP-N-acetylmuramate dehydrogenase: murB (SGBXF1_00285). Alternatively: UDP-N-acetylmuramate + NADP+ <=> UDP-N-acetyl-3-(1-carboxyvinyl)-D-glucosamine + NADPH + H+ (R03192, EC 1.3.1.98). Catalysed by UDP-N-acetylmuramate dehydrogenase: murB.

[Reaction sequence 2]
1. Sedoheptulose 7-phosphate <=> D-glycero-beta-D-manno-Heptose 7-phosphate (R05645, EC 5.3.1.28). Catalysed by D-sedoheptulose 7-phosphate isomerase: gmhA (SGBXF1_00871).
2. D-glycero-beta-D-manno-Heptose 7-phosphate => D-glycero-beta-D-manno-Heptose 1,7-bisphosphate. ATP + D-glycero-beta-D-manno-Heptose 7-phosphate <=> ADP + D-glycero-beta-D-manno-Heptose 1,7-bisphosphate (R05646, EC 2.7.1.167). Catalysed by D-beta-D-heptose 7-phosphate kinase / D-beta-D-heptose 1-phosphate adenosyltransferase: hldE (SGBXF1_04235).
3. D-glycero-beta-D-manno-Heptose 1,7-bisphosphate => D-glycero-beta-D-manno-Heptose 1-phosphate. D-glycero-beta-D-manno-Heptose 1,7-bisphosphate + H2O <=> D-glycero-beta-D-manno-Heptose 1-phosphate + Orthophosphate (R05647, EC 3.1.3.82). Catalysed by D-glycero-D-manno-heptose 1,7-bisphosphate phosphatase: gmhB (SGBXF1_03861).
4. D-glycero-beta-D-manno-Heptose 1-phosphate => ADP-D-glycero-beta-D-manno-heptose. ATP + D-glycero-beta-D-manno-Heptose 1-phosphate <=> Diphosphate + ADP-D-glycero-beta-D-manno-heptose (R05644, EC 2.7.7.70). Catalysed by D-beta-D-heptose 7-phosphate kinase / D-beta-D-heptose 1-phosphate adenosyltransferase: hldE.
5. ADP-D-glycero-beta-D-manno-heptose <=> ADP-L-glycero-beta-D-manno-heptose (R05176, EC 5.1.3.20). Catalysed by ADP-L-glycero-D-manno-heptose 6-epimerase: hldD (SGBXF1_04732).

[Reaction sequence 3]
1. D-Ribulose 5-phosphate => D-Arabinose 5-phosphate. D-Arabinose 5-phosphate <=> D-Ribulose 5-phosphate (R01530, EC 5.3.1.13). Catalysed by arabinose-5-phosphate isomerase: kdsD (SGBXF1_04308).
2. D-Arabinose 5-phosphate => 3-Deoxy-D-manno-octulosonate 8-phosphate. 3-Deoxy-D-manno-octulosonate 8-phosphate + Orthophosphate <=> Phosphoenolpyruvate + D-Arabinose 5-phosphate + H2O (R03254, EC 2.5.1.55). Catalysed by 2-dehydro-3-deoxyphosphooctonate aldolase (KDO 8-P synthase): kdsA (SGBXF1_02024).
3. 3-Deoxy-D-manno-octulosonate 8-phosphate => 3-Deoxy-D-manno-octulosonate. 3-Deoxy-D-manno-octulosonate 8-phosphate + H2O <=> 3-Deoxy-D-manno-octulosonate + Orthophosphate (R03350, EC 3.1.3.45). Catalysed by 3-deoxy-D-manno-octulosonate 8-phosphate phosphatase (KDO 8-P phosphatase): kdsC (SGBXF1_04309).
4. 3-Deoxy-D-manno-octulosonate => CMP-3-deoxy-D-manno-octulosonate. CTP + 3-Deoxy-D-manno-octulosonate <=> Diphosphate + CMP-3-deoxy-D-manno-octulosonate (R03351, EC 2.7.7.38). Catalysed by 3-deoxy-manno-octulosonate cytidylyltransferase (CMP-KDO synthetase): kdsB (SGBXF1_01684).

[Reaction sequence 4]
1. D-Glucose 1-phosphate => dTDP-glucose. dTTP + D-Glucose 1-phosphate <=> Diphosphate + dTDP-glucose (R02328, EC 2.7.7.24). Catalysed by glucose-1-phosphate thymidylyltransferase: rmlA2_1 (SGBXF1_00177), rmlA2_2 (SGBXF1_01569).
2. dTDP-glucose => dTDP-4-oxo-6-deoxy-D-glucose. dTDP-glucose <=> dTDP-4-oxo-6-deoxy-D-glucose + H2O (R06513, EC 4.2.1.46). Catalysed by dTDP-glucose 4,6-dehydratase: rffG_1 (SGBXF1_00176), rffG_2 (SGBXF1_01568).
3. dTDP-4-oxo-6-deoxy-D-glucose <=> dTDP-4-dehydro-beta-L-rhamnose (R06514, EC 5.1.3.13). Catalysed by dTDP-4-dehydrorhamnose 3,5-epimerase: rmlC (SGBXF1_01570), rfbC (SGBXF1_01573).
4. dTDP-4-dehydro-beta-L-rhamnose => dTDP-L-rhamnose. dTDP-L-rhamnose + NADP+ <=> dTDP-4-dehydro-beta-L-rhamnose + NADPH + H+ (R02777, EC 1.1.1.133). Catalysed by dTDP-4-dehydrorhamnose reductase: rmlD_1 (SGBXF1_01571), rmlD_2 (SGBXF1_01574).

[Reaction sequence 5]
1. alpha-D-Glucose => alpha-D-Glucose 6-phosphate. ATP + alpha-D-Glucose <=> ADP + alpha-D-Glucose 6-phosphate (R01786, EC 2.7.1.2). Catalysed by glucokinase: glk (SGBXF1_03476).
2. alpha-D-Glucose 6-phosphate => D-Glucose 1-phosphate. D-Glucose 1-phosphate <=> alpha-D-Glucose 6-phosphate (R00959, EC 5.4.2.2). Catalysed by phosphoglucomutase: pgm (SGBXF1_01175).
3. D-Glucose 1-phosphate => UDP-glucose. UTP + D-Glucose 1-phosphate <=> Diphosphate + UDP-glucose (R00289, EC 2.7.7.9). Catalysed by UTP--glucose-1-phosphate uridylyltransferase: galU_1 (SGBXF1_01547), galF (SGBXF1_01548), galU_2 (SGBXF1_02750).

[Reaction sequence 6]
1. D-Fructose 6-phosphate <=> D-Mannose 6-phosphate. D-Mannose 6-phosphate <=> D-Fructose 6-phosphate (R00772, EC 5.3.1.8). Catalysed by mannose-6-phosphate isomerase: manA (SGBXF1_02308).
2. D-Mannose 6-phosphate <=> D-Mannose 1-phosphate (R01818, EC 5.4.2.8). Catalysed by phosphomannomutase: algC (SGBXF1_01566).
3. D-Mannose 1-phosphate => GDP-mannose. GTP + D-Mannose 1-phosphate <=> Diphosphate + GDP-mannose (R00885, EC 2.7.7.13). Catalysed by mannose-1-phosphate guanylyltransferase: manC1 (SGBXF1_01565).

[Reaction sequence 7]
1. alpha-D-Galactose => alpha-D-Galactose 1-phosphate. ATP + alpha-D-Galactose <=> ADP + alpha-D-Galactose 1-phosphate (R01092, EC 2.7.1.6). Catalysed by galactokinase: galK (SGBXF1_01230).
2. alpha-D-Galactose 1-phosphate => UDP-alpha-D-galactose. UDP-glucose + alpha-D-Galactose 1-phosphate <=> D-Glucose 1-phosphate + UDP-alpha-D-galactose (R00955, EC 2.7.7.12). Catalysed by UDPglucose--hexose-1-phosphate uridylyltransferase: galT (SGBXF1_01231).

[Reaction sequence 8]
1. UDP-glucose => UDP-glucuronate. UDP-glucose + H2O + 2 NAD+ <=> UDP-glucuronate + 2 NADH + 2 H+ (R00286, EC 1.1.1.22). Catalysed by UDPglucose 6-dehydrogenase: tuaD (SGBXF1_02749).
2. UDP-glucuronate <=> UDP-D-galacturonate (R01385, EC 5.1.3.6). Catalysed by UDP-glucuronate 4-epimerase: SGBXF1_02748.

[Reaction sequence 9 (genes listed for only part of it)]
1. Sedoheptulose 7-phosphate <=> D-glycero-alpha-D-manno-Heptose 7-phosphate (R09769, EC 5.3.1.28). Catalysed by D-sedoheptulose 7-phosphate isomerase: gmhA.
2. D-glycero-alpha-D-manno-Heptose 7-phosphate => D-glycero-alpha-D-manno-Heptose 1,7-bisphosphate. Reaction R09770.
3. D-glycero-alpha-D-manno-Heptose 1,7-bisphosphate => D-glycero-alpha-D-manno-Heptose 1-phosphate. D-glycero-alpha-D-manno-Heptose 1,7-bisphosphate + H2O <=> D-glycero-alpha-D-manno-Heptose 1-phosphate + Orthophosphate (R09771, EC 3.1.3.83). Catalysed by D-glycero-D-manno-heptose 1,7-bisphosphate phosphatase: gmhB.
4. D-glycero-alpha-D-manno-Heptose 1-phosphate => GDP-D-glycero-alpha-D-manno-heptose. Reaction R09772.

[Further reactions]
1,6-Anhydro-N-acetyl-beta-muramate => N-Acetylmuramic acid 6-phosphate. ATP + 1,6-Anhydro-N-acetyl-beta-muramate + H2O <=> ADP + N-Acetylmuramic acid 6-phosphate (R12755, EC 2.7.1.170). Catalysed by anhydro-N-acetylmuramic acid kinase: anmK (SGBXF1_02241).
dTDP-4-oxo-6-deoxy-D-glucose => dTDP-4-amino-4,6-dideoxy-D-galactose. dTDP-4-amino-4,6-dideoxy-D-galactose + 2-Oxoglutarate <=> dTDP-4-oxo-6-deoxy-D-glucose + L-Glutamate (R04438, EC 2.6.1.59). Catalysed by dTDP-4-amino-4,6-dideoxygalactose transaminase: rffA (SGBXF1_00179).
UDP-N-acetyl-alpha-D-glucosamine <=> UDP-N-acetyl-D-mannosamine (R00420, EC 5.1.3.14). Catalysed by UDP-N-acetylglucosamine 2-epimerase (non-hydrolysing): wecB (SGBXF1_00174).
UDP-glucose <=> UDP-alpha-D-galactose (R00291, EC 5.1.3.2). Catalysed by UDP-glucose 4-epimerase: galE_1 (SGBXF1_01082), galE_2 (SGBXF1_01168), galE_3 (SGBXF1_01567).
UDP-L-Ara4O => UDP-L-Ara4N. UDP-L-Ara4O + L-Glutamate <=> UDP-L-Ara4N + 2-Oxoglutarate (R07659, EC 2.6.1.87). Catalysed by UDP-4-amino-4-deoxy-L-arabinose-oxoglutarate aminotransferase: arnB (SGBXF1_02175).
D-Glucose 1-phosphate => ADP-glucose. ATP + D-Glucose 1-phosphate <=> Diphosphate + ADP-glucose (R00948, EC 2.7.7.27). Catalysed by glucose-1-phosphate adenylyltransferase: glgC (SGBXF1_04581).
alpha-D-Glucose 6-phosphate <=> D-Fructose 6-phosphate (R13199, EC 5.3.1.9). Catalysed by glucose-6-phosphate isomerase: pgi (SGBXF1_04423).
D-Fructose => D-Fructose 6-phosphate. ATP + D-Fructose <=> ADP + D-Fructose 6-phosphate (R00760, EC 2.7.1.4). Catalysed by fructokinase: mak (SGBXF1_00963), kdgK_2 (SGBXF1_04172).

This pathway is Biosynthesis of nucleotide sugars - Serratia grimesii.
KEGG pathway sgri01250
Class: Pathway map

[Modules complete in this genome]
CMP-KDO biosynthesis, ribulose-5P => CMP-KDO (M00063)
ADP-LDmanHep biosynthesis, sedoheptulose-7P => ADP-LDmanHep (M00064)
UDP-Glc biosynthesis, Glc => UDP-Glc (M00549)
Und-P-alpha-L-Ara4N biosynthesis, UDP-Glc => UDP-L-Ara4FN => Und-P-alpha-L-Ara4N (M00761)
UDP-Gal biosynthesis, Gal => UDP-Gal (M00554)
dTDP-L-Rha biosynthesis, Glc-1P => dTDP-L-Rha (M00793)
UDP-GlcNAc biosynthesis, prokaryotes, Fru-6P => UDP-GlcNAc (M00909)
UDP-MurNAc biosynthesis, Fru-6P => UDP-MurNAc (M00995)
UDP-GlcA/GalA biosynthesis, UDP-Glc => UDP-GlcA => UDP-GalA (M00999)
UDP-ManNAcA biosynthesis, UDP-GlcNAc => UDP-ManNAcA (M01014)
UDP-Galf biosynthesis, UDP-Glc => UDP-Galf (M01004)
dTDP-D-Fuc4NAc biosynthesis, Glc-1P => dTDP-D-Fuc4NAc (M01025)
GDP-Man biosynthesis, Fru-6P => GDP-Man (M01000)
